Path2Models BMID000000142297: Biosynthesis of ansamycins
Organism: Arthrobacter sp. Rue61a
1 reaction and 7 genes.
The model assigns no subsystems; reactions are grouped by the KEGG pathway of their KEGG reaction, so a group may be only a fragment of its pathway. Arrows are two-way because the pipeline did not curate directions.

1. sedoheptulose-7-phosphate:D-glyceraldehyde-3-phosphate glycolaldehydetransferase (MNXR60191_i), EC 2.2.1.-, 2.2.1.1
   sedoheptulose 7-phosphate(2-) + 1-deoxy-1-imino-D-erythrose 4-phosphate <-> 3-amino-3-deoxy-D-fructose 6-phosphate + D-ribose 5-phosphate  (intracellular)
   Genes: ARUE_c08130 or ARUE_c08140 or ARUE_c22530 or ARUE_c37120 or ARUE_c37130 or ARUE_c42580 or ARUE_c42590

Genes: ARUE_c08130, ARUE_c08140, ARUE_c22530, ARUE_c37120, ARUE_c37130, ARUE_c42580, ARUE_c42590